Triacylglycerol Degradation TG(18:3(9Z,12Z,15Z)/18:3(9Z,12Z,15Z)/20:1(11Z)) (SMP0013409, PW014273)

Organism: Arabidopsis thaliana
Category: Metabolite Pathway / Metabolic

Description:
In higher plants, the primary seed storage reserve is triacylglycerol rather than carbohydrates. Thus, triacylglycerol degradation is an important pathway from which plants obtain energy for growth. First, triacylglycerol lipase, an enzyme localized to the oil body (storage vacuole) membrane, catalyzes the conversion of a triglyceride into a 1,2-diglyceride. Second, the predicted enzyme diglyceride lipase (coloured orange in the image) is theorized to catalyze the conversion of a 1,2-diglyceride iinto a 2-acylglycerol. Third, a 2-acylglycerol is spontaneously converted into a 1-monoglyceride. Fourth, acylhydrolase catalyzes the conversion of a 1-monoglyceride into glycerol. Fifth, glycerol kinase catalyzes the conversion of glycerol into glycerol 3-phosphate. Sixth, glycerol-3-phosphate dehydrogenase (coloured dark green in the image), localized to the mitochondrial inner membrane, catalyzes the conversion of glycerol 3-phosphate into glycerone phosphate.

Proteins:
glycerol kinase (NHO1, Q9M8L4); acylhydrolase (DSEL, O49523); glycerol 3-phosphate transporter (?, Z0Z000); glycerol-3-phosphate dehydrogenase (SDP6, Q9SS48); diglyceride lipase (?, Z0Z000); triacylglycerol lipase (SDP1, Q9LZA6)

Metabolites:
11Z-Eicosenoic acid; Adenosine diphosphate; Adenosine triphosphate; Alpha-Linolenic acid; DG(18:3(9Z,12Z,15Z)/18:3(9Z,12Z,15Z)/0:0); Glycerol; Glycerol 3-phosphate; Glycerone phosphate; Hydrogen Ion; MG(0:0/18:3(9Z,12Z,15Z)/0:0); MG(18:3(9Z,12Z,15Z)/0:0/0:0); TG(18:3(9Z,12Z,15Z)/18:3(9Z,12Z,15Z)/20:1(11Z)); Water; an electron-transfer quinone; electron-transfer quinol

Reactions and transport:
1. Water + TG(18:3(9Z,12Z,15Z)/18:3(9Z,12Z,15Z)/20:1(11Z)) => Hydrogen Ion + DG(18:3(9Z,12Z,15Z)/18:3(9Z,12Z,15Z)/0:0) + 11Z-Eicosenoic acid; enzyme: triacylglycerol lipase (SDP1); EC 3.1.1.3
2. Water + DG(18:3(9Z,12Z,15Z)/18:3(9Z,12Z,15Z)/0:0) => Alpha-Linolenic acid + MG(0:0/18:3(9Z,12Z,15Z)/0:0) + Hydrogen Ion; enzyme: diglyceride lipase (?); EC 3.1.1.34/3.1.1.79
3. MG(0:0/18:3(9Z,12Z,15Z)/0:0) => MG(18:3(9Z,12Z,15Z)/0:0/0:0); spontaneous
4. Water + MG(18:3(9Z,12Z,15Z)/0:0/0:0) => Glycerol + Alpha-Linolenic acid + Hydrogen Ion; enzyme: acylhydrolase (DSEL); EC 3.1.1.23
5. Glycerol + Adenosine triphosphate <=> Adenosine diphosphate + Hydrogen Ion + Glycerol 3-phosphate; enzyme: glycerol kinase (NHO1); EC 2.7.1.30
6. Transport: Glycerol 3-phosphate [Cytosol] => Glycerol 3-phosphate [Mitochondrial Inner Membrane]; transporter: glycerol 3-phosphate transporter (?)
7. Glycerol 3-phosphate + an electron-transfer quinone => Glycerone phosphate + electron-transfer quinol; enzyme: glycerol-3-phosphate dehydrogenase (SDP6); EC 1.1.5.3

Linked pathways:
diacylglycerol and triacylglycerol biosynthesis via TG(18:3(9Z,12Z,15Z)/18:3(9Z,12Z,15Z)/20:1(11Z))

References:
PMID 22303259, PMID 21477884, PMID 14756771, PMID 12586344, PMID 11130712, PMID 27862469, PMID 11130713